One subsystem of miBC2022_Pumilibacter_muris_CLA_AA_M08-draft (thh32/MiMiC2), a genome-scale metabolic model of an organism or community that the file does not name: 3 reactions and 1 gene.

- Phosphate + Maltose => D-Glucose + beta-D-Glucose 1-phosphate in the cytosol. Maltose:phosphate 1-beta-D-glucosyltransferase (EC 2.4.1.8), encoded by NODE_2_length_407529_cov_358.911617_358745_356448. KEGG R01555, R06040; MetaNetX MNXR101717.
- Phosphate + beta-Maltose => beta-D-Glucose 1-phosphate + ALPHA-D-GLUCOSE in the cytosol. Maltose:phosphate 1-beta-D-glucosyltransferase (EC 2.4.1.8), encoded by NODE_2_length_407529_cov_358.911617_358745_356448.
- Phosphate + Maltose => beta-D-Glucose 1-phosphate + ALPHA-D-GLUCOSE in the cytosol. Maltose:phosphate 1-beta-D-glucosyltransferase (EC 2.4.1.8), encoded by NODE_2_length_407529_cov_358.911617_358745_356448.

Subsystem: maltose degradation